One subsystem of AGORA2 Streptococcus dysgalactiae subsp equisimilis GGS 124, a genome-scale metabolic model of Streptococcus dysgalactiae subsp equisimilis GGS 124, version 2.01: 3 reactions and 4 genes.

1. UDP-apiose:apigenin 7-O-beta-D-glucoside 2-O-beta-D-apiofuranosyltransferase
   Apigenin 7-O-beta-D-glucoside + UDP-apiose ⇌ Apigenin 7-O-[beta-D-apiosyl-(1->2)-beta-D-glucoside] + proton + UDP  (cytosol)
   Genes: SDEG_RS09725

2. Digalacturonate hydrolase
   Digalacturonate + Water ⇌ 2 D-Galacturonate  (cytosol)
   Genes: SDEG_RS01165

3. sucrose hydrolyzing enzyme, EC 3.2.1.26
   Water + Sucrose → D-Fructose + D-glucose  (cytosol)
   Genes: SDEG_RS07795 or WP_012767344.1

Subsystem: Plant polysaccharide degradation